Lactobacillus reuteri strain TMW1.656 (Tjmoutinho/Lactobacillus): Glycolysis / Gluconeogenesis
Organism: Limosilactobacillus reuteri
18 reactions and 30 genes.
The model file names no subsystems; reactions are grouped by the subsystem or pathway that their identifiers have in BiGG, VMH, KEGG or MetaCyc, so a group may be only a fragment of its pathway.

- Oxaloacetate + ITP ⇌ CO2 + Phosphoenolpyruvate + IDP in the cytosol. ITP:oxaloacetate carboxy-lyase (adding ITP; phosphoenolpyruvate-forming) (EC 4.1.1.32), encoded by 1598__SBML_DOT[SBML_DOT__peg_._990.
- ATP + Pyruvate ⇌ ADP + Phosphoenolpyruvate + H+ in the cytosol. ATP:pyruvate 2-O-phosphotransferase (EC 2.7.1.40), encoded by 1598__SBML_DOT[SBML_DOT__peg_._663.
- 2-Phospho-D-glycerate ⇌ H2O + Phosphoenolpyruvate in the cytosol. 2-phospho-D-glycerate hydro-lyase (phosphoenolpyruvate-forming) (EC 4.2.1.11), encoded by 1598__SBML_DOT[SBML_DOT__peg_._217 or 1598__SBML_DOT[SBML_DOT__peg_._1827.
- NAD + Phosphate + Glyceraldehyde3-phosphate ⇌ NADH + H+ + 1,3-Bisphospho-D-glycerate in the cytosol. D-Glyceraldehyde-3-phosphate:NAD+ oxidoreductase(phosphorylating) (EC 1.2.1.12, 1.2.1.59), encoded by 1598__SBML_DOT[SBML_DOT__peg_._214.
- ATP + 3-Phosphoglycerate ⇌ ADP + 1,3-Bisphospho-D-glycerate in the cytosol. ATP:3-phospho-D-glycerate 1-phosphotransferase (EC 2.7.2.3), encoded by 1598__SBML_DOT[SBML_DOT__peg_._215.
- H+ + 1,3-Bisphospho-D-glycerate ⇌ DPG in the cytosol. 3-phospho-D-glycerate 1,2-phosphomutase (EC 5.4.2.1, 5.4.2.4), encoded by 1598__SBML_DOT[SBML_DOT__peg_._200.
- Oxaloacetate + GTP → CO2 + GDP + Phosphoenolpyruvate in the cytosol. GTP:oxaloacetate carboxy-lyase (adding GTP;phosphoenolpyruvate-forming) (EC 4.1.1.32), encoded by 1598__SBML_DOT[SBML_DOT__peg_._990.
- NAD + L-Lactate ⇌ NADH + Pyruvate + H+ in the cytosol. (S)-Lactate:NAD+ oxidoreductase (EC 1.1.1.27), encoded by (1598__SBML_DOT[SBML_DOT__peg_._1102 or 1598__SBML_DOT[SBML_DOT__peg_._1236 or 1598__SBML_DOT[SBML_DOT__peg_._1966 or 1598__SBML_DOT[SBML_DOT__peg_._37 or 1598__SBML_DOT[SBML_DOT__peg_._625) or (1598__SBML_DOT[SBML_DOT__peg_._1102 or 1598__SBML_DOT[SBML_DOT__peg_._1236 or 1598__SBML_DOT[SBML_DOT__peg_._1966 or 1598__SBML_DOT[SBML_DOT__peg_._37 or 1598__SBML_DOT[SBML_DOT__peg_._625).
- Pyruvate + TPP + H+ → CO2 + 2-Hydroxyethyl-ThPP in the cytosol. pyruvate:thiamin diphosphate acetaldehydetransferase (decarboxylating) (EC 1.2.4.1, 2.2.1.6, 4.1.1.1), encoded by 1598__SBML_DOT[SBML_DOT__peg_._1909 or (1598__SBML_DOT[SBML_DOT__peg_._538 and 1598__SBML_DOT[SBML_DOT__peg_._540).
- Lipoamide + 2-Hydroxyethyl-ThPP ⇌ TPP + S-Acetyldihydrolipoamide in the cytosol. 2-(alpha-Hydroxyethyl)thiamine diphosphate:lipoamide (EC 1.2.4.1), encoded by 1598__SBML_DOT[SBML_DOT__peg_._538 and 1598__SBML_DOT[SBML_DOT__peg_._540.
- Acetyl-CoA + Dihydrolipoamide ⇌ CoA + S-Acetyldihydrolipoamide in the cytosol. acetyl-CoA:enzyme N6-(dihydrolipoyl)lysine S-acetyltransferase (EC 2.3.1.12), encoded by 1598__SBML_DOT[SBML_DOT__peg_._541.
- Glyceraldehyde3-phosphate ⇌ Glycerone-phosphate in the cytosol. D-glyceraldehyde-3-phosphate aldose-ketose-isomerase (EC 5.3.1.1), encoded by 1598__SBML_DOT[SBML_DOT__peg_._1940 or 1598__SBML_DOT[SBML_DOT__peg_._2013 or 1598__SBML_DOT[SBML_DOT__peg_._216.
- ATP + beta-D-Glucose ⇌ ADP + H+ + beta-D-Glucose 6-phosphate in the cytosol. ATP:beta-D-glucose 6-phosphotransferase (EC 2.7.1.1, 2.7.1.2), encoded by 1598__SBML_DOT[SBML_DOT__peg_._1028.
- beta-D-Glucose 6-phosphate ⇌ D-fructose-6-phosphate in the cytosol. beta-D-Glucose 6-phosphate ketol-isomerase (EC 5.3.1.9), encoded by 1598__SBML_DOT[SBML_DOT__peg_._266.
- D-glucose-6-phosphate ⇌ beta-D-Glucose 6-phosphate in the cytosol. alpha-D-Glucose 6-phosphate ketol-isomerase (EC 5.1.3.15, 5.3.1.9), encoded by 1598__SBML_DOT[SBML_DOT__peg_._266.
- 2-Phospho-D-glycerate ⇌ 3-Phosphoglycerate in the cytosol. 2-Phospho-D-glycerate 2,3-phosphomutase (EC 5.4.2.1, 5.4.2.11, 5.4.2.12), encoded by 1598__SBML_DOT[SBML_DOT__peg_._103 or 1598__SBML_DOT[SBML_DOT__peg_._1926.
- NAD + Ethanol ⇌ NADH + H+ + Acetaldehyde in the cytosol. Ethanol:NAD+ oxidoreductase (EC 1.1.1.1, 1.1.1.71), encoded by (1598__SBML_DOT[SBML_DOT__peg_._1360 or 1598__SBML_DOT[SBML_DOT__peg_._137 or 1598__SBML_DOT[SBML_DOT__peg_._138 or 1598__SBML_DOT[SBML_DOT__peg_._1403 or 1598__SBML_DOT[SBML_DOT__peg_._1404 or 1598__SBML_DOT[SBML_DOT__peg_._1465) or (1598__SBML_DOT[SBML_DOT__peg_._1360 or 1598__SBML_DOT[SBML_DOT__peg_._137 or 1598__SBML_DOT[SBML_DOT__peg_._138 or 1598__SBML_DOT[SBML_DOT__peg_._1403 or 1598__SBML_DOT[SBML_DOT__peg_._1404 or 1598__SBML_DOT[SBML_DOT__peg_._1465).
- Glucose-1-phosphate ⇌ D-glucose-6-phosphate in the cytosol. alpha-D-Glucose 1-phosphate 1,6-phosphomutase (EC 5.4.2.2, 5.4.2.5), encoded by 1598__SBML_DOT[SBML_DOT__peg_._1839.